One subsystem of Gut microbiome atlas model msp_1351, a genome-scale metabolic model of Clostridium celatum (metagenomic species pangenome msp_1351): 25 reactions.
The model file names no subsystems; reactions are grouped by the subsystem or pathway that their identifiers have in BiGG, VMH, KEGG or MetaCyc, so a group may be only a fragment of its pathway.

1. serine O-acetyltransferase, EC 2.3.1.30
   Acetyl-CoA + L-Serine -> CoA + O-Acetyl-L-serine  (cytosol)

2. O3-Acetyl-L-serine acetate-lyase (adding hydrogen sulfide), EC 2.5.1.47, 2.5.1.65, 4.2.99.8
   H2S + O-Acetyl-L-serine -> Acetate + H+ + L-Cysteine  (cytosol)

3. O-Acetyl-L-homoserine succinate-lyase (adding cysteine), EC 2.5.1.49, 4.2.99.9
   L-Cysteine + O-Acetyl-L-homoserine <-> Acetate + Cystathionine  (cytosol)

4. L-Cysteine L-homocysteine-lyase (deaminating), EC 4.1.99.1, 4.4.1.1, 4.4.1.8
   H2O + L-Cysteine -> NH3 + Pyruvate + H2S  (cytosol)

5. L-Cystine Lysteine-lyase (deaminating), EC 4.4.1.1, 4.4.1.8
   H2O + L-Cystine <-> NH3 + Pyruvate + Thiocysteine  (cytosol)

6. O-Acetyl-L-homoserine acetate-lyase (adding methanethiol), EC 2.5.1.49, 4.2.99.8, 4.2.99.10
   H2S + O-Acetyl-L-homoserine -> Acetate + H+ + Homocysteine  (cytosol)

7. 5-Methyltetrahydrofolate:L-homocysteine S-methyltransferase, EC 2.1.1.13, 2.1.1.14
   5-Methyltetrahydrofolate + Homocysteine -> L-Methionine + Tetrahydrofolate  (cytosol)

8. ATP:L-methione S-adenosyltransferase, EC 2.5.1.6
   H2O + ATP + L-Methionine <-> Phosphate + PPi + S-Adenosyl-L-methionine  (cytosol)

9. S-Adenosyl-L-methionine:DNA (cytosine-5-)-methyltransferase, EC 2.1.1.37
   S-Adenosyl-L-methionine + DNA cytosine -> S-Adenosyl-homocysteine + H+ + DNA 5-methylcytosine  (cytosol)

10. S-Adenosyl-L-homocysteine homocysteinylribohydrolase, EC 3.2.2.9
   H2O + S-Adenosyl-homocysteine <-> Adenine + S-Ribosylhomocysteine  (cytosol)

11. Methylthioadenosine methylthioribohydrolase, EC 3.2.2.16, 3.2.2.9
   H2O + 5-Methylthioadenosine <-> Adenine + 5-Methylthio-D-ribose  (cytosol)

12. O-Succinyl-L-homoserine succinate-lyase (adding cysteine), EC 2.5.1.48, 4.2.99.9, 2.5.1.-
   H2S + O-Succinyl-L-homoserine -> Succinate + H+ + Homocysteine  (cytosol)

13. L-Cysteine:oxygen oxidoreductase, EC 1.13.11.20
   O2 + L-Cysteine -> H+ + 3-Sulfinoalanine  (cytosol)

14. 3-Sulfino-L-alanine 4-carboxy-lyase, EC 4.1.1.12
   H+ + 3-Sulfinoalanine <-> L-Alanine + Sulfur dioxide  (cytosol)

15. L-Cysteine:2-oxoglutarate aminotransferase, EC 2.6.1.3, 2.6.1.1
   2-Oxoglutarate + L-Cysteine <-> L-Glutamate + Mercaptopyruvate  (cytosol)

16. L-Cysteate:2-oxoglutarate aminotransferase, EC 2.6.1.1
   2-Oxoglutarate + L-Cysteate <-> L-Glutamate + 3-Sulfopyruvate  (cytosol)

17. 3-Sulfino-L-alanine:2-oxoglutarate aminotransferase, EC 2.6.1.1
   L-Glutamate + 3-Sulfinopyruvate -> 2-Oxoglutarate + 3-Sulfinoalanine  (cytosol)

18. 3-Mercaptolactate:NAD+ oxidoreductase, EC 1.1.1.27
   NADH + H+ + Mercaptopyruvate -> NAD + 3-Mercaptolactate  (cytosol)

19. L-Serine hydro-lyase (deaminating), EC 4.3.1.17
   L-Serine <-> H2O + Dehydroalanine  (cytosol)

20. Acetyl-CoA:L-homoserine O-acetyltransferase, EC 2.3.1.31
   Acetyl-CoA + L-Homoserine -> CoA + O-Acetyl-L-homoserine  (cytosol)

21. O-Acetyl-L-homoserine acetate-lyase (adding methanethiol), EC 2.5.1.49
   H2S2O3 + O-Acetyl-L-homoserine + trdrd -> Acetate + Sulfite + Homocysteine + trdox  (cytosol)

22. Succinyl-CoA:L-homoserine O-succinyltransferase, EC 2.3.1.46
   Succinyl-CoA + L-Homoserine -> CoA + O-Succinyl-L-homoserine  (cytosol)

23. O-Succinyl-L-homoserine succinate-lyase (adding cysteine), EC 2.5.1.48, 4.2.99.9
   H2O + O-Succinyl-L-homoserine -> NH3 + Succinate + H+ + 2-Oxobutyrate  (cytosol)

24. 2,3-diketo-5-methylthiopentyl-1-phosphate enolase, EC 3.1.3.77
   2,3-diketo5-methylthio-1-phosphopentane <-> H+ + 2-Hydroxy-3-keto-5-methylthiopentenyl-1-phosphate  (cytosol)

25. L-cysteate bisulfite-lyase (deaminating), EC 4.4.1.25
   H2O + L-Cysteate -> NH3 + Pyruvate + Sulfite  (cytosol)

Subsystem: Cysteine and methionine metabolism